EMBL GEMs Succinivibrio dextrinosolvens DSM 3072: Amino Acid Metabolism
Organism: Succinivibrio dextrinosolvens DSM 3072
3 reactions and 4 genes.
The model file names no subsystems; reactions are grouped by the subsystem or pathway that their identifiers have in BiGG, VMH, KEGG or MetaCyc, so a group may be only a fragment of its pathway.

1. Phenylacetate-CoA ligase (hydroxyphenylacetate), EC 6.2.1.-
   ATP + CoA + 4-Hydroxyphenylacetate → AMP + Diphosphate + 4 Hydroxyphenylacetyl CoA C29H42N7O18P3S  (cytosol)
   Genes: WP_078927830.1

2. Pyridoxal-5-phosphate synthase
   Glyceraldehyde 3-phosphate + L-Glutamine + Alpha-D-Ribose 5-phosphate → L-Glutamate + H+ + 3 H2O + Phosphate + Pyridoxal 5'-phosphate  (cytosol)
   Genes: WP_078929463.1 and WP_078929464.1

3. Ornithine transacetylase, EC 2.3.1.35
   N2-Acetyl-L-ornithine + L-Glutamate ⇌ N-Acetyl-L-glutamate + Ornithine  (cytosol)
   Genes: WP_078929433.1